Lactobacillus rhamnosus strain 186_LRHA (Tjmoutinho/Lactobacillus): Reactions with no subsystem (part 2 of 2)
Organism: Lacticaseibacillus rhamnosus
299 reactions and 223 genes.

157. citrate oxaloacetate-lyase (forming acetate from the pro-S carboxymethyl group of citrate), EC 4.1.3.6
   Citrate <-> Acetate + Oxaloacetate  (cytosol)
   Genes: 47715__SBML_DOTeSBML_DOT__peg_._1060 or 47715__SBML_DOTeSBML_DOT__peg_._1061 or 47715__SBML_DOTeSBML_DOT__peg_._1059

158. NADH dehydrogenase (menaquinone-8 & 0 protons), EC 1.6.5.3
   NADH + H+ + Menaquinone 8 -> NAD + Menaquinol 8  (cytosol)
   Genes: 47715__SBML_DOTeSBML_DOT__peg_._2495

159. quinone reductase, EC 1.6.5.2, 1.6.5.3
   NADH + H+ + 2-Demethylmenaquinone 8 -> NAD + 2-Demethylmenaquinol 8  (cytosol)
   Genes: 47715__SBML_DOTeSBML_DOT__peg_._2495

160. rxn02687, EC 1.1.1.379, 1.2.1.-
   NAD + (R)-Mandelate <-> NADH + H+ + Benzoylformate  (cytosol)
   Genes: 47715__SBML_DOTeSBML_DOT__peg_._2071

161. 4-methyl-pentanoyl-ACP:malonyl-[acyl-carrier-protein] C-acyltransferase (decarboxylating), EC 2.3.1.0
   Malonyl-acyl-carrierprotein- + 4-methyl-pentanoyl-ACP -> CO2 + ACP + 6-methyl-3-oxo-heptanoyl-ACP  (cytosol)
   Genes: 47715__SBML_DOTeSBML_DOT__peg_._3052 and 47715__SBML_DOTeSBML_DOT__peg_._3057

162. ATP:sedoheptulose 1-phosphotransferase, EC 2.7.1.3
   ATP + Volemulose <-> ADP + Sedoheptulose 1-phosphate  (cytosol)
   Genes: 47715__SBML_DOTeSBML_DOT__peg_._1489

163. reduced-riboflavin:NAD+ oxidoreductase, EC 1.5.1.30, 1.5.1.41
   NADH + 2 H+ + Riboflavin <-> NAD + Reduced riboflavin  (cytosol)
   Genes: 47715__SBML_DOTeSBML_DOT__peg_._2796

164. 2-Acetolactate carboxy-lyase, EC 4.1.1.5
   H+ + ALCTT -> CO2 + ACTN  (cytosol)
   Genes: 47715__SBML_DOTeSBML_DOT__peg_._1080

165. NAD kinase (dTTP), EC 2.7.1.23
   NAD + TTP <-> NADP + H+ + dTDP  (cytosol)
   Genes: 47715__SBML_DOTeSBML_DOT__peg_._1238

166. methionyl aminopeptidase
   H2O + gly-pro-L -> Glycine + L-Proline  (cytosol)
   Genes: 47715__SBML_DOTeSBML_DOT__peg_._2205 or (47715__SBML_DOTeSBML_DOT__peg_._2792 or 47715__SBML_DOTeSBML_DOT__peg_._724)

167. FACOAL150(anteiso), EC 6.2.1.3
   ATP + CoA + fa4 -> PPi + AMP + fa4coa  (cytosol)
   Genes: 47715__SBML_DOTeSBML_DOT__peg_._2655

168. lactate oxidation, EC 1.1.2.3
   L-Lactate + Ubiquinone-8 -> Pyruvate + Ubiquinol-8  (cytosol)
   Genes: 47715__SBML_DOTeSBML_DOT__peg_._1365 or 47715__SBML_DOTeSBML_DOT__peg_._2408 or 47715__SBML_DOTeSBML_DOT__peg_._257 or 47715__SBML_DOTeSBML_DOT__peg_._671

169. 2-Acetolactate pyruvate-lyase (carboxylating), EC 2.2.1.6
   TPP + ALCTT <-> Pyruvate + 2-Hydroxyethyl-ThPP  (cytosol)
   Genes: 47715__SBML_DOTeSBML_DOT__peg_._1079

170. 6-methyl-heptanoyl-ACP:malonyl-[acyl-carrier-protein] C-acyltransferase (decarboxylating), EC 2.3.1.0
   Malonyl-acyl-carrierprotein- + 6-methyl-heptanoyl-ACP -> CO2 + ACP + 8-methyl-3-oxo-nonanoyl-ACP  (cytosol)
   Genes: 47715__SBML_DOTeSBML_DOT__peg_._3052 and 47715__SBML_DOTeSBML_DOT__peg_._3057

171. Citramalyl-CoA hydro-lyase, EC 4.2.1.56
   Citramalyl-CoA <-> H2O + Itaconyl-CoA  (cytosol)
   Genes: 47715__SBML_DOTeSBML_DOT__peg_._58

172. isopentadecanoyl-Diacylglycerol kinase, EC 2.7.1.107
   ATP + 1,2-Diisopentadecanoyl-sn-glycerol <-> ADP + 1,2-diisopentadecanoyl-sn-glycerol 3-phosphate  (cytosol)
   Genes: 47715__SBML_DOTeSBML_DOT__peg_._187

173. isopentadecanoyl-phosphatidate cytidylyltransferase, EC 2.7.7.41
   CTP + 1,2-diisopentadecanoyl-sn-glycerol 3-phosphate <-> PPi + H+ + CDP-1,2-diisopentadecanoylglycerol  (cytosol)
   Genes: 47715__SBML_DOTeSBML_DOT__peg_._2856

174. Biuret amidohydrolase, EC 3.5.1.84
   H2O + H+ + Biuret <-> CO2 + NH3 + Urea  (cytosol)
   Genes: 47715__SBML_DOTeSBML_DOT__peg_._250

175. D-ribose aldose-ketose-isomerase, EC 5.3.1.20
   D-Ribose <-> D-Ribulose  (cytosol)
   Genes: 47715__SBML_DOTeSBML_DOT__peg_._2090

176. diacylglycerol kinase (n-C18:1), EC 2.7.1.107
   ATP + 1,2-Diacyl-sn-glycerol dioctadec-11-enoyl <-> ADP + 1,2-dioctadec-11-enoyl-sn-glycerol 3-phosphate  (cytosol)
   Genes: 47715__SBML_DOTeSBML_DOT__peg_._187

177. CDP-diacylglycerol synthetase (n-C18:1), EC 2.7.7.41
   CTP + 1,2-dioctadec-11-enoyl-sn-glycerol 3-phosphate <-> PPi + H+ + CDP-1,2-dioctadec-11-enoylglycerol  (cytosol)
   Genes: 47715__SBML_DOTeSBML_DOT__peg_._2856

178. diacylglycerol kinase (n-C16:0), EC 2.7.1.107
   ATP + 1,2-Diacyl-sn-glycerol dihexadecanoyl <-> ADP + 1,2-dihexadecanoyl-sn-glycerol 3-phosphate  (cytosol)
   Genes: 47715__SBML_DOTeSBML_DOT__peg_._187

179. CDP-diacylglycerol synthetase (n-C16:0), EC 2.7.7.41
   CTP + 1,2-dihexadecanoyl-sn-glycerol 3-phosphate <-> PPi + H+ + CDP-1,2-dihexadecanoylglycerol  (cytosol)
   Genes: 47715__SBML_DOTeSBML_DOT__peg_._2856

180. isopentadecanoyl-lipoteichoic acid synthesis (n=24), unlinked, D-alanine substituted
   24 ATP + 24 D-Alanine + Isopentadecanoyllipoteichoic acid (n=24), linked, unsubstituted -> 24 PPi + 24 AMP + 48 H+ + Isopentadecanoyllipoteichoic acid (n=24), linked, D-alanine substituted  (cytosol)
   Genes: 47715__SBML_DOTeSBML_DOT__peg_._450

181. Undecaprenyl-diphospho-N-acetylmuramoyl-(N-acetylglucosamine)-, EC 6.3.1.2
   ATP + NH3 + Undecaprenyl-diphospho-N-acetylmuramoyl-(N-acetylglucosamine)-L-alanyl-D-glutamyl-L-lysyl-D-alanyl-D-alanine -> ADP + Phosphate + H+ + Undecaprenyl-diphospho-N-acetylmuramoyl-(N-acetylglucosamine)-L-alanyl-D-glutaminyl-L-lysyl-D-alanyl-D-alanine  (cytosol)
   Genes: 47715__SBML_DOTeSBML_DOT__peg_._2380

182. guanylate kinase (GMP:dATP)
   H+ + dATP + GMP <-> GDP + dADP  (cytosol)
   Genes: 47715__SBML_DOTeSBML_DOT__peg_._2805

183. rxn03282, EC 1.1.1.1
   NAD + 5beta-Cholestane-3alpha,7alpha,26-triol <-> NADH + H+ + 3alpha,7alpha-Dihydroxy-5beta-cholestan-26-al  (cytosol)
   Genes: 47715__SBML_DOTeSBML_DOT__peg_._1022 or 47715__SBML_DOTeSBML_DOT__peg_._426

184. Isomaltose 6-alpha-D-glucanohydrolase, EC 3.2.1.10
   H2O + Brachiose -> 2 D-Glucose  (cytosol)
   Genes: 47715__SBML_DOTeSBML_DOT__peg_._1019 or 47715__SBML_DOTeSBML_DOT__peg_._1638

185. RNA transcription
   -> RNA transcription  (cytosol)
   Genes: 47715__SBML_DOTeSBML_DOT__peg_._1892 and 47715__SBML_DOTeSBML_DOT__peg_._1893 and 47715__SBML_DOTeSBML_DOT__peg_._199 and 47715__SBML_DOTeSBML_DOT__peg_._2253 and 47715__SBML_DOTeSBML_DOT__peg_._2828 and 47715__SBML_DOTeSBML_DOT__peg_._2861 and 47715__SBML_DOTeSBML_DOT__peg_._2893 and 47715__SBML_DOTeSBML_DOT__peg_._2894 and 47715__SBML_DOTeSBML_DOT__peg_._2930

186. N-Methylhexanamide amidohydrolase, EC 3.5.1.39
   H2O + N-Methylhexanamide <-> Methanamine + Hexanoate  (cytosol)
   Genes: 47715__SBML_DOTeSBML_DOT__peg_._2953

187. ATP:[protein]-L-tyrosine O-phosphotransferase (receptor-type), EC 2.7.10.1, 2.7.10.2, 2.7.12.1
   ATP + Protein tyrosine <-> ADP + Protein tyrosine phosphate  (cytosol)
   Genes: 47715__SBML_DOTeSBML_DOT__peg_._311

188. alpha-D-Hexose 1-phosphate 1,6-phosphomutase, EC 5.4.2.2
   alpha-D-Hexose 1-phosphate <-> alpha-D-Hexose 6-phosphate  (cytosol)
   Genes: 47715__SBML_DOTeSBML_DOT__peg_._924

189. isotetradecanoyl-lipoteichoic acid synthesis (n=24), unlinked, D-alanine substituted
   24 ATP + 24 D-Alanine + Isotetradecanoyllipoteichoic acid (n=24), linked, unsubstituted -> 24 PPi + 24 AMP + 48 H+ + Isotetradecanoyllipoteichoic acid (n=24), linked, D-alanine substituted  (cytosol)
   Genes: 47715__SBML_DOTeSBML_DOT__peg_._450

190. aminopeptidase, EC 3.4.13.18
   H2O + Ala-Leu -> L-Alanine + L-Leucine  (cytosol)
   Genes: 47715__SBML_DOTeSBML_DOT__peg_._2205 or (47715__SBML_DOTeSBML_DOT__peg_._2792 or 47715__SBML_DOTeSBML_DOT__peg_._724)

191. Secondary_alcohol:NAD+ oxidoreductase, EC 1.1.1.1
   NAD + Secondary alcohol <-> NADH + H+ + Ketone  (cytosol)
   Genes: 47715__SBML_DOTeSBML_DOT__peg_._1022 or 47715__SBML_DOTeSBML_DOT__peg_._426

192. myristoyl-lipoteichoic acid synthesis (n=24), linked, glucose substituted, EC 2.4.1.52
   24 UDP-glucose + Myristoyllipoteichoic acid (n=24), linked, unsubstituted <-> 24 UDP + Myristoyllipoteichoic acid (n=24), linked, glucose substituted  (cytosol)
   Genes: 47715__SBML_DOTeSBML_DOT__peg_._1210 or 47715__SBML_DOTeSBML_DOT__peg_._1211 or 47715__SBML_DOTeSBML_DOT__peg_._720 or 47715__SBML_DOTeSBML_DOT__peg_._721 or 47715__SBML_DOTeSBML_DOT__peg_._97 or 47715__SBML_DOTeSBML_DOT__peg_._98

193. FACOAL170(anteiso), EC 6.2.1.3
   ATP + CoA + fa12 -> PPi + AMP + fa12coa  (cytosol)
   Genes: 47715__SBML_DOTeSBML_DOT__peg_._2655

194. Protein biosynthesis
   -> Protein biosynthesis  (cytosol)
   Genes: (47715__SBML_DOTeSBML_DOT__peg_._1072 or 47715__SBML_DOTeSBML_DOT__peg_._110) and (47715__SBML_DOTeSBML_DOT__peg_._1230 or 47715__SBML_DOTeSBML_DOT__peg_._2670) and 47715__SBML_DOTeSBML_DOT__peg_._1085 and 47715__SBML_DOTeSBML_DOT__peg_._1159 and 47715__SBML_DOTeSBML_DOT__peg_._1166 and 47715__SBML_DOTeSBML_DOT__peg_._1198 and 47715__SBML_DOTeSBML_DOT__peg_._1255 and 47715__SBML_DOTeSBML_DOT__peg_._1348 and 47715__SBML_DOTeSBML_DOT__peg_._1371 and 47715__SBML_DOTeSBML_DOT__peg_._1433 and 47715__SBML_DOTeSBML_DOT__peg_._154 and 47715__SBML_DOTeSBML_DOT__peg_._174 and 47715__SBML_DOTeSBML_DOT__peg_._176 and 47715__SBML_DOTeSBML_DOT__peg_._1781 and 47715__SBML_DOTeSBML_DOT__peg_._196 and 47715__SBML_DOTeSBML_DOT__peg_._1965 and 47715__SBML_DOTeSBML_DOT__peg_._197 and 47715__SBML_DOTeSBML_DOT__peg_._2130 and 47715__SBML_DOTeSBML_DOT__peg_._219 and 47715__SBML_DOTeSBML_DOT__peg_._2251 and 47715__SBML_DOTeSBML_DOT__peg_._2330 and 47715__SBML_DOTeSBML_DOT__peg_._2331 and 47715__SBML_DOTeSBML_DOT__peg_._2360 and 47715__SBML_DOTeSBML_DOT__peg_._2361 and 47715__SBML_DOTeSBML_DOT__peg_._2386 and 47715__SBML_DOTeSBML_DOT__peg_._2416 and 47715__SBML_DOTeSBML_DOT__peg_._2422 and 47715__SBML_DOTeSBML_DOT__peg_._271 and 47715__SBML_DOTeSBML_DOT__peg_._272 and 47715__SBML_DOTeSBML_DOT__peg_._2789 and 47715__SBML_DOTeSBML_DOT__peg_._2791 and 47715__SBML_DOTeSBML_DOT__peg_._2809 and 47715__SBML_DOTeSBML_DOT__peg_._2816 and 47715__SBML_DOTeSBML_DOT__peg_._2836 and 47715__SBML_DOTeSBML_DOT__peg_._2840 and 47715__SBML_DOTeSBML_DOT__peg_._2851 and 47715__SBML_DOTeSBML_DOT__peg_._2897 and 47715__SBML_DOTeSBML_DOT__peg_._2898 and 47715__SBML_DOTeSBML_DOT__peg_._2904 and 47715__SBML_DOTeSBML_DOT__peg_._2905 and 47715__SBML_DOTeSBML_DOT__peg_._2906 and 47715__SBML_DOTeSBML_DOT__peg_._2907 and 47715__SBML_DOTeSBML_DOT__peg_._2908 and 47715__SBML_DOTeSBML_DOT__peg_._2909 and 47715__SBML_DOTeSBML_DOT__peg_._2910 and 47715__SBML_DOTeSBML_DOT__peg_._2911 and 47715__SBML_DOTeSBML_DOT__peg_._2912 and 47715__SBML_DOTeSBML_DOT__peg_._2913 and 47715__SBML_DOTeSBML_DOT__peg_._2914 and 47715__SBML_DOTeSBML_DOT__peg_._2915 and 47715__SBML_DOTeSBML_DOT__peg_._2916 and 47715__SBML_DOTeSBML_DOT__peg_._2917 and 47715__SBML_DOTeSBML_DOT__peg_._2918 and 47715__SBML_DOTeSBML_DOT__peg_._2919 and 47715__SBML_DOTeSBML_DOT__peg_._2920 and 47715__SBML_DOTeSBML_DOT__peg_._2921 and 47715__SBML_DOTeSBML_DOT__peg_._2922 and 47715__SBML_DOTeSBML_DOT__peg_._2923 and 47715__SBML_DOTeSBML_DOT__peg_._2927 and 47715__SBML_DOTeSBML_DOT__peg_._2928 and 47715__SBML_DOTeSBML_DOT__peg_._2929 and 47715__SBML_DOTeSBML_DOT__peg_._2931 and 47715__SBML_DOTeSBML_DOT__peg_._2944 and 47715__SBML_DOTeSBML_DOT__peg_._2945 and 47715__SBML_DOTeSBML_DOT__peg_._30 and 47715__SBML_DOTeSBML_DOT__peg_._31 and 47715__SBML_DOTeSBML_DOT__peg_._36 and 47715__SBML_DOTeSBML_DOT__peg_._435 and 47715__SBML_DOTeSBML_DOT__peg_._809 and 47715__SBML_DOTeSBML_DOT__peg_._814 and 47715__SBML_DOTeSBML_DOT__peg_._852 and 47715__SBML_DOTeSBML_DOT__peg_._853 and 47715__SBML_DOTeSBML_DOT__peg_._854 and 47715__SBML_DOTeSBML_DOT__peg_._94 and 47715__SBML_DOTeSBML_DOT__peg_._975

195. D-Mannitol-1-phosphate:NAD+ 5-oxidoreductase, EC 1.1.1.17
   NAD + D-mannitol-1-phosphate <-> NADH + H+ + D-fructose-6-phosphate  (cytosol)
   Genes: 47715__SBML_DOTeSBML_DOT__peg_._2285 or 47715__SBML_DOTeSBML_DOT__peg_._2285

196. ITP:D-fructose-6-phosphate 1-phosphotransferase, EC 2.7.1.11
   ITP + D-fructose-6-phosphate <-> H+ + IDP + D-fructose-1,6-bisphosphate  (cytosol)
   Genes: 47715__SBML_DOTeSBML_DOT__peg_._1125

197. UTP:D-fructose-6-phosphate 1-phosphotransferase, EC 2.7.1.11
   UTP + D-fructose-6-phosphate <-> UDP + H+ + D-fructose-1,6-bisphosphate  (cytosol)
   Genes: 47715__SBML_DOTeSBML_DOT__peg_._1125

198. ADP:D-fructose-6-phosphate 1-phosphotransferase, EC 2.7.1.146
   ADP + D-fructose-6-phosphate <-> AMP + 2 H+ + D-fructose-1,6-bisphosphate  (cytosol)
   Genes: 47715__SBML_DOTeSBML_DOT__peg_._753

199. CTP:D-fructose-6-phosphate 1-phosphotransferase, EC 2.7.1.11
   CTP + D-fructose-6-phosphate <-> H+ + CDP + D-fructose-1,6-bisphosphate  (cytosol)
   Genes: 47715__SBML_DOTeSBML_DOT__peg_._1125

200. D-mannose-6-phosphate aldose-ketose-isomerase, EC 5.3.1.8
   D-mannose-6-phosphate <-> D-fructose-6-phosphate  (cytosol)
   Genes: 47715__SBML_DOTeSBML_DOT__peg_._705

201. D-glucose-6-phosphate aldose-ketose-isomerase, EC 5.3.1.9
   D-glucose-6-phosphate <-> D-fructose-6-phosphate  (cytosol)
   Genes: 47715__SBML_DOTeSBML_DOT__peg_._2229

202. 12-methyl-tridecanoyl-ACP:malonyl-[acyl-carrier-protein] C-acyltransferase (decarboxylating), EC 2.3.1.0
   Malonyl-acyl-carrierprotein- + 12-methyl-tridecanoyl-ACP -> CO2 + ACP + 14-methyl-3-oxo-pentadecanoyl-ACP  (cytosol)
   Genes: 47715__SBML_DOTeSBML_DOT__peg_._3052 and 47715__SBML_DOTeSBML_DOT__peg_._3057

203. isohexadecanoyl-Diacylglycerol kinase, EC 2.7.1.107
   ATP + 1,2-Diisohexadecanoyl-sn-glycerol <-> ADP + 1,2-diisohexadecanoyl-sn-glycerol 3-phosphate  (cytosol)
   Genes: 47715__SBML_DOTeSBML_DOT__peg_._187

204. isohexadecanoyl-phosphatidate cytidylyltransferase, EC 2.7.7.41
   CTP + 1,2-diisohexadecanoyl-sn-glycerol 3-phosphate <-> PPi + H+ + CDP-1,2-diisohexadecanoylglycerol  (cytosol)
   Genes: 47715__SBML_DOTeSBML_DOT__peg_._2856

205. palmitoyl-lipoteichoic acid synthesis (n=24), unlinked, D-alanine substituted
   24 ATP + 24 D-Alanine + Palmitoyllipoteichoic acid (n=24), linked, unsubstituted -> 24 PPi + 24 AMP + 48 H+ + Palmitoyllipoteichoic acid (n=24), linked, D-alanine substituted  (cytosol)
   Genes: 47715__SBML_DOTeSBML_DOT__peg_._450

206. isohexadecanoyl-lipoteichoic acid synthesis (n=24), unlinked, D-alanine substituted
   24 ATP + 24 D-Alanine + Isohexadecanoyllipoteichoic acid (n=24), linked, unsubstituted -> 24 PPi + 24 AMP + 48 H+ + Isohexadecanoyllipoteichoic acid (n=24), linked, D-alanine substituted  (cytosol)
   Genes: 47715__SBML_DOTeSBML_DOT__peg_._450

207. Sepiapterin aminohydrolase, EC 3.5.4.24
   H2O + H+ + Sepiapterin <-> NH3 + Xanthopterin-B2  (cytosol)
   Genes: 47715__SBML_DOTeSBML_DOT__peg_._2595

208. fatty-acid--CoA ligase (hexadecenoate), peroxisomal
   ATP + CoA + hexadecenoate -> PPi + AMP + Hexadecenoyl-CoA  (cytosol)
   Genes: 47715__SBML_DOTeSBML_DOT__peg_._2655

209. Maltodextrin glucosidase (dextrin)
   5 H2O + Dextrin -> 6 D-Glucose  (cytosol)
   Genes: 47715__SBML_DOTeSBML_DOT__peg_._1019 or 47715__SBML_DOTeSBML_DOT__peg_._1638

210. anteisopentadecanoyl-lipoteichoic acid synthesis (n=24), linked, glucose substituted, EC 2.4.1.52
   24 UDP-glucose + Anteisopentadecanoyllipoteichoic acid (n=24), linked, unsubstituted <-> 24 UDP + Anteisopentadecanoyllipoteichoic acid (n=24), linked, glucose substituted  (cytosol)
   Genes: 47715__SBML_DOTeSBML_DOT__peg_._1210 or 47715__SBML_DOTeSBML_DOT__peg_._1211 or 47715__SBML_DOTeSBML_DOT__peg_._720 or 47715__SBML_DOTeSBML_DOT__peg_._721 or 47715__SBML_DOTeSBML_DOT__peg_._97 or 47715__SBML_DOTeSBML_DOT__peg_._98

211. UDPglucosamine 4-epimerase, EC 5.1.3.16
   UDP-glucosamine <-> UDP-galactosamine  (cytosol)
   Genes: 47715__SBML_DOTeSBML_DOT__peg_._1420 or 47715__SBML_DOTeSBML_DOT__peg_._629

212. Arbutin 6-phosphate glucohydrolase, EC 3.2.1.86
   H2O + Arbutin-6P <-> D-glucose-6-phosphate + Quinol  (cytosol)
   Genes: 47715__SBML_DOTeSBML_DOT__peg_._2007 or 47715__SBML_DOTeSBML_DOT__peg_._2214 or 47715__SBML_DOTeSBML_DOT__peg_._2619 or 47715__SBML_DOTeSBML_DOT__peg_._2731 or 47715__SBML_DOTeSBML_DOT__peg_._485 or 47715__SBML_DOTeSBML_DOT__peg_._49

213. 6-phospho-beta-glucosidase
   H2O + Salicin-6P -> D-glucose-6-phosphate + Saligenin  (cytosol)
   Genes: 47715__SBML_DOTeSBML_DOT__peg_._2007 or 47715__SBML_DOTeSBML_DOT__peg_._2214 or 47715__SBML_DOTeSBML_DOT__peg_._2619 or 47715__SBML_DOTeSBML_DOT__peg_._2731 or 47715__SBML_DOTeSBML_DOT__peg_._485 or 47715__SBML_DOTeSBML_DOT__peg_._49

214. ATP:erythritol 4-phosphotransferase, EC 2.7.1.27
   ATP + Phycite <-> ADP + D-Erythritol 4-phosphate  (cytosol)
   Genes: 47715__SBML_DOTeSBML_DOT__peg_._1303 or 47715__SBML_DOTeSBML_DOT__peg_._527 or 47715__SBML_DOTeSBML_DOT__peg_._638

215. 3-Oxooctodecanoyl-ACP:malonyl-[acyl-carrier-protein] C-acyltransferase (decarboxylating), EC 2.3.1.0
   hexadecanoyl-acp + Malonyl-acyl-carrierprotein- -> CO2 + ACP + 3-Oxooctodecanoyl-ACP  (cytosol)
   Genes: 47715__SBML_DOTeSBML_DOT__peg_._3052 and 47715__SBML_DOTeSBML_DOT__peg_._3057

216. rxn04132
   H2O + 5-Hydroxyisourate -> CO2 + H+ + (R)-Allantoin  (cytosol)

217. L-Lactate dehydrogenase (menaquinone), EC 1.1.2.3
   L-Lactate + Menaquinone 8 -> Pyruvate + Menaquinol 8  (cytosol)
   Genes: 47715__SBML_DOTeSBML_DOT__peg_._1365 or 47715__SBML_DOTeSBML_DOT__peg_._2408 or 47715__SBML_DOTeSBML_DOT__peg_._257 or 47715__SBML_DOTeSBML_DOT__peg_._671

218. ATP:viomycin O-phosphotransferase, EC 2.7.1.103
   ATP + Viomycin <-> ADP + H+ + O-Phosphoviomycin  (cytosol)
   Genes: 47715__SBML_DOTeSBML_DOT__peg_._187

219. anteisopentadecanoyl-Diacylglycerol kinase, EC 2.7.1.107
   ATP + 1,2-Dianteisopentadecanoyl-sn-glycerol <-> ADP + 1,2-dianteisopentadecanoyl-sn-glycerol 3-phosphate  (cytosol)
   Genes: 47715__SBML_DOTeSBML_DOT__peg_._187

220. anteisopentadecanoyl-phosphatidate cytidylyltransferase, EC 2.7.7.41
   CTP + 1,2-dianteisopentadecanoyl-sn-glycerol 3-phosphate <-> PPi + H+ + CDP-1,2-dianteisopentadecanoylglycerol  (cytosol)
   Genes: 47715__SBML_DOTeSBML_DOT__peg_._2856

221. anteisopentadecanoyl-lipoteichoic acid synthesis (n=24), unlinked, D-alanine substituted
   24 ATP + 24 D-Alanine + Anteisopentadecanoyllipoteichoic acid (n=24), linked, unsubstituted -> 24 PPi + 24 AMP + 47 H+ + Anteisopentadecanoyllipoteichoic acid (n=24), linked, D-alanine substituted  (cytosol)
   Genes: 47715__SBML_DOTeSBML_DOT__peg_._450

222. ATP:protein-L-histidine N(pi)-phosphotransferase, EC 2.7.13.1
   ATP + Protein histidine <-> ADP + H+ + Protein N-pros-phosphohistidine  (cytosol)
   Genes: 47715__SBML_DOTeSBML_DOT__peg_._1606 or 47715__SBML_DOTeSBML_DOT__peg_._2724

223. FACOAL140(ISO), EC 6.2.1.3
   ATP + CoA + fa1 -> PPi + AMP + fa1coa  (cytosol)
   Genes: 47715__SBML_DOTeSBML_DOT__peg_._2655

224. isotetradecanoyl-lipoteichoic acid synthesis (n=24), linked, glucose substituted, EC 2.4.1.52
   24 UDP-glucose + Isotetradecanoyllipoteichoic acid (n=24), linked, unsubstituted <-> 24 UDP + Isotetradecanoyllipoteichoic acid (n=24), linked, glucose substituted  (cytosol)
   Genes: 47715__SBML_DOTeSBML_DOT__peg_._1210 or 47715__SBML_DOTeSBML_DOT__peg_._1211 or 47715__SBML_DOTeSBML_DOT__peg_._720 or 47715__SBML_DOTeSBML_DOT__peg_._721 or 47715__SBML_DOTeSBML_DOT__peg_._97 or 47715__SBML_DOTeSBML_DOT__peg_._98

225. rxn06750, EC 2.4.99.8
   CMP-N-acetylneuraminate + GM2 <-> CMP + H+ + GD2  (cytosol)
   Genes: 47715__SBML_DOTeSBML_DOT__peg_._2799

226. PPTT, EC 2.5.1.-, 2.5.1.33
   Isopentenyldiphosphate + pendp -> PPi + H+ + all-trans-Hexaprenyl diphosphate  (cytosol)
   Genes: (47715__SBML_DOTeSBML_DOT__peg_._2723 or 47715__SBML_DOTeSBML_DOT__peg_._829) or 47715__SBML_DOTeSBML_DOT__peg_._830

227. trans-hexaprenyltranstransferase, EC 2.5.1.-, 2.5.1.30
   Isopentenyldiphosphate + all-trans-Hexaprenyl diphosphate -> PPi + H+ + all-trans-Heptaprenyl diphosphate  (cytosol)
   Genes: (47715__SBML_DOTeSBML_DOT__peg_._2723 or 47715__SBML_DOTeSBML_DOT__peg_._829) and 47715__SBML_DOTeSBML_DOT__peg_._830

228. rxn12008, EC 2.5.1.-
   Isopentenyldiphosphate + all-trans-Heptaprenyl diphosphate -> PPi + H+ + Farnesylfarnesylgeraniol  (cytosol)

229. [Protein]-L-serine epimerase, EC 5.1.1.16
   Protein serine <-> [Protein]-D-serine  (cytosol)
   Genes: 47715__SBML_DOTeSBML_DOT__peg_._452

230. FACOAL170(ISO), EC 6.2.1.3
   ATP + CoA + fa11 -> PPi + AMP + fa11coa  (cytosol)
   Genes: 47715__SBML_DOTeSBML_DOT__peg_._2655

231. CMP-N-acetylneuraminate:alpha-N-acetylneuraminyl-2,3-beta-D-galactoside alpha-2,8-N-acetylneuraminyltransferase, EC 2.4.99.8
   CMP-N-acetylneuraminate + alpha-N-Acetylneuraminyl-2,3-beta-D-galactosyl-R <-> CMP + H+ + alpha-N-Acetylneuraminyl-2,8-alpha-N-acetylneuraminyl-2,3-beta-D- galactosyl-R  (cytosol)
   Genes: 47715__SBML_DOTeSBML_DOT__peg_._2799

232. S-Methyl-3-phospho-1-thio-D-glycerate phosphohydrolase, EC 3.1.3.14
   H2O + S-Methyl-3-phospho-1-thio-D-glycerate <-> Phosphate + H+ + S-Methyl-1-thio-D-glycerate  (cytosol)
   Genes: 47715__SBML_DOTeSBML_DOT__peg_._545

233. isohexadecanoyl-lipoteichoic acid synthesis (n=24), linked, glucose substituted, EC 2.4.1.52
   24 UDP-glucose + Isohexadecanoyllipoteichoic acid (n=24), linked, unsubstituted <-> 24 UDP + Isohexadecanoyllipoteichoic acid (n=24), linked, glucose substituted  (cytosol)
   Genes: 47715__SBML_DOTeSBML_DOT__peg_._1210 or 47715__SBML_DOTeSBML_DOT__peg_._1211 or 47715__SBML_DOTeSBML_DOT__peg_._720 or 47715__SBML_DOTeSBML_DOT__peg_._721 or 47715__SBML_DOTeSBML_DOT__peg_._97 or 47715__SBML_DOTeSBML_DOT__peg_._98

234. Lysolecithin 2,3-acylmutase, EC 5.4.1.1
   3-Lysolecithin <-> 2-Lysolecithin  (cytosol)
   Genes: 47715__SBML_DOTeSBML_DOT__peg_._891 or 47715__SBML_DOTeSBML_DOT__peg_._955

235. FACOAL150(ISO), EC 6.2.1.3
   ATP + CoA + fa3 -> PPi + AMP + fa3coa  (cytosol)
   Genes: 47715__SBML_DOTeSBML_DOT__peg_._2655

236. CoA,glutathione:NADP+ oxidoreductase (disulfide-forming), EC 1.8.1.10
   NADP + CoA + GSH <-> NADPH + CoA-glutathione  (cytosol)
   Genes: 47715__SBML_DOTeSBML_DOT__peg_._2020

237. Dihydrolipoamide:NAD+ oxidoreductase, EC 1.8.1.4
   NAD + Dihydrolipoamide <-> NADH + H+ + Lipoamide  (cytosol)
   Genes: 47715__SBML_DOTeSBML_DOT__peg_._256

238. 2-oxoglutarate:[dihydrolipoyllysine-residue succinyltransferase]-lipoyllysine 2-oxidoreductase (decarboxylating, acceptor-succinylating), EC 1.2.4.2
   2-Oxoglutarate + H+ + Lipoamide <-> CO2 + S-Succinyldihydrolipoamide  (cytosol)
   Genes: 47715__SBML_DOTeSBML_DOT__peg_._1744

239. diacylglycerol kinase (n-C12:0), EC 2.7.1.107
   ATP + 1,2-Diacyl-sn-glycerol didodecanoyl <-> ADP + 1,2-didodecanoyl-sn-glycerol 3-phosphate  (cytosol)
   Genes: 47715__SBML_DOTeSBML_DOT__peg_._187

240. CDP-diacylglycerol synthetase (n-C12:0), EC 2.7.7.41
   CTP + 1,2-didodecanoyl-sn-glycerol 3-phosphate <-> PPi + H+ + CDP-1,2-didodecanoylglycerol  (cytosol)
   Genes: 47715__SBML_DOTeSBML_DOT__peg_._2856

241. 6-phospho-beta-D-glucosyl-(1->4)-D-glucose 6-phosphoglucohydrolase, EC 3.2.1.86
   H2O + cellobiose 6-phoshate -> D-Glucose + D-glucose-6-phosphate  (cytosol)
   Genes: (47715__SBML_DOTeSBML_DOT__peg_._2007 or 47715__SBML_DOTeSBML_DOT__peg_._2214 or 47715__SBML_DOTeSBML_DOT__peg_._2619 or 47715__SBML_DOTeSBML_DOT__peg_._2731 or 47715__SBML_DOTeSBML_DOT__peg_._485 or 47715__SBML_DOTeSBML_DOT__peg_._49) or (47715__SBML_DOTeSBML_DOT__peg_._2007 or 47715__SBML_DOTeSBML_DOT__peg_._2214 or 47715__SBML_DOTeSBML_DOT__peg_._2619 or 47715__SBML_DOTeSBML_DOT__peg_._2731 or 47715__SBML_DOTeSBML_DOT__peg_._485 or 47715__SBML_DOTeSBML_DOT__peg_._49)

242. Undecaprenyl-diphospho-N-acetylmuramoyl-(N-acetylglucosamine)-, EC 6.3.1.2
   ATP + NH3 + Undecaprenyl-diphospho-N-acetylmuramoyl--N-acetylglucosamine-L-ala-D-glu-meso-2-6-diaminopimeloyl-D-ala-D-ala -> ADP + Phosphate + H+ + Undecaprenyl-diphospho-N-acetylmuramoyl-(N-acetylglucosamine)-L-alanyl-D-glutaminyl-meso-2,6-diaminopimeloyl-D-alanyl-D-alanine  (cytosol)
   Genes: 47715__SBML_DOTeSBML_DOT__peg_._2380

243. rxn03931, EC 3.7.1.-
   H2O + DKDI -> H+ + DKH  (cytosol)
   Genes: 47715__SBML_DOTeSBML_DOT__peg_._1534

244. ATP:5-dehydro-2-deoxy-D-gluconate 6-phosphotransferase
   ATP + DKH <-> ADP + H+ + DKHP  (cytosol)
   Genes: 47715__SBML_DOTeSBML_DOT__peg_._1535 and 47715__SBML_DOTeSBML_DOT__peg_._1536

245. adenylate kinase (Inorganic triphosphate)
   AMP + Triphosphate <-> ADP + PPi  (cytosol)
   Genes: 47715__SBML_DOTeSBML_DOT__peg_._2925

246. rxn04133
   H2O + 5-Hydroxyisourate -> CO2 + H+ + Allantoin  (cytosol)

247. 11-Deoxycorticosterone ketol-isomerase, EC 5.3.1.21
   DOC <-> 20-Hydroxy-3-oxopregn-4-en-21-al  (cytosol)
   Genes: 47715__SBML_DOTeSBML_DOT__peg_._1029

248. Acetamide amidohydrolase, EC 3.5.1.4
   H2O + Acetamide -> NH3 + Acetate  (cytosol)
   Genes: 47715__SBML_DOTeSBML_DOT__peg_._2269

249. 8-methyl-nonanoyl-ACP:malonyl-[acyl-carrier-protein] C-acyltransferase (decarboxylating), EC 2.3.1.0
   Malonyl-acyl-carrierprotein- + 8-methyl-nonanoyl-ACP -> CO2 + ACP + 10-methyl-3-oxo-undecanoyl-ACP  (cytosol)
   Genes: 47715__SBML_DOTeSBML_DOT__peg_._3052 and 47715__SBML_DOTeSBML_DOT__peg_._3057

250. hydrogen peroxide reductase (thioredoxin), EC 1.11.1.-
   H2O2 + trdrd -> 2 H2O + trdox  (cytosol)
   Genes: Thioredoxin or Thioredoxin

251. Cystathionine L-homocysteine-lyase (deaminating), EC 4.4.1.8
   H2O + Cystathionine -> NH3 + Pyruvate + Homocysteine  (cytosol)
   Genes: 47715__SBML_DOTeSBML_DOT__peg_._1246

252. isotetradecanoyl-Diacylglycerol kinase, EC 2.7.1.107
   ATP + 1,2-Diisotetradecanoyl-sn-glycerol <-> ADP + 1,2-diisotetradecanoyl-sn-glycerol 3-phosphate  (cytosol)
   Genes: 47715__SBML_DOTeSBML_DOT__peg_._187

253. isotetradecanoyl-phosphatidate cytidylyltransferase, EC 2.7.7.41
   CTP + 1,2-diisotetradecanoyl-sn-glycerol 3-phosphate <-> PPi + H+ + CDP-1,2-diisotetradecanoylglycerol  (cytosol)
   Genes: 47715__SBML_DOTeSBML_DOT__peg_._2856

254. S-Alkyl-L-cysteine S-oxide alkyl-sulfenate-lyase, EC 4.4.1.4
   S-Alkyl-L-cysteine S-oxide <-> Dehydroalanine + Alkyl sulfenate  (cytosol)
   Genes: 47715__SBML_DOTeSBML_DOT__peg_._1246

255. fatty-acid--CoA ligase (octadecenoate)
   ATP + CoA + octadecenoate -> PPi + AMP + Octadecenoyl-CoA  (cytosol)
   Genes: 47715__SBML_DOTeSBML_DOT__peg_._2655

256. diacylglycerol kinase (n-C14:0), EC 2.7.1.107
   ATP + 1,2-Diacyl-sn-glycerol ditetradecanoyl <-> ADP + 1,2-ditetradecanoyl-sn-glycerol 3-phosphate  (cytosol)
   Genes: 47715__SBML_DOTeSBML_DOT__peg_._187

257. CDP-diacylglycerol synthetase (n-C14:0), EC 2.7.7.41
   CTP + 1,2-ditetradecanoyl-sn-glycerol 3-phosphate <-> PPi + H+ + CDP-1,2-ditetradecanoylglycerol  (cytosol)
   Genes: 47715__SBML_DOTeSBML_DOT__peg_._2856

258. 2-dehydropantoate formaldehyde-lyase (3-methyl-2-oxobutanoate-forming), EC 2.1.2.11, 4.1.2.12
   2-Dehydropantoate <-> Formaldehyde + 3-Methyl-2-oxobutanoate  (cytosol)
   Genes: 47715__SBML_DOTeSBML_DOT__peg_._1800

259. formaldehyde:NAD+ oxidoreductase (mycothiol-formylating), EC 1.2.1.-, 1.2.1.66
   NAD + Formaldehyde + Mycothiol <-> NADH + H+ + S-Formylmycothiol  (cytosol)
   Genes: 47715__SBML_DOTeSBML_DOT__peg_._2071

260. 10-methyl-undecanoyl-ACP:malonyl-[acyl-carrier-protein] C-acyltransferase (decarboxylating), EC 2.3.1.0
   Malonyl-acyl-carrierprotein- + 10-methyl-undecanoyl-ACP -> CO2 + ACP + 12-methyl-3-oxo-tridecanoyl-ACP  (cytosol)
   Genes: 47715__SBML_DOTeSBML_DOT__peg_._3052 and 47715__SBML_DOTeSBML_DOT__peg_._3057

261. diacylglycerol kinase (n-C16:1), EC 2.7.1.107
   ATP + 1,2-Diacyl-sn-glycerol dihexadec-9-enoyl <-> ADP + 1,2-dihexadec-9-enoyl-sn-glycerol 3-phosphate  (cytosol)
   Genes: 47715__SBML_DOTeSBML_DOT__peg_._187

262. CDP-diacylglycerol synthetase (n-C16:1), EC 2.7.7.41
   CTP + 1,2-dihexadec-9-enoyl-sn-glycerol 3-phosphate <-> PPi + H+ + CDP-1,2-dihexadec-9-enoylglycerol  (cytosol)
   Genes: 47715__SBML_DOTeSBML_DOT__peg_._2856

263. Lysophospholipase L1 (2-acylglycerophosphoglycerol, n-C18:0) (periplasm), EC 3.1.1.5
   H+ + ocdca + Glycerophosphoglycerol -> H2O + 1-Acyl-sn-glycero-3-phosphoglycerol octadecanoyl  (cytosol)

264. Phospholipase A2 (phosphatidylglycerol, n-C18:0) (periplasm), EC 3.1.1.4
   H+ + ocdca + 1-Acyl-sn-glycero-3-phosphoglycerol octadecanoyl -> H2O + Phosphatidylglycerol dioctadecanoyl  (cytosol)

265. stearoyl-cardiolipin synthase
   2 Phosphatidylglycerol dioctadecanoyl -> Glycerol + Stearoylcardiolipin (B. subtilis)  (cytosol)

266. CDP-glycerol:poly(glycerophosphate) glycerophosphotransferase, EC 2.7.8.12
   45 CDPglycerol + N-Acetyl-beta-D-mannosaminyl-1,4-N-acetyl-D- glucosaminyldiphosphoundecaprenol -> 45 CMP + 45 H+ + Prenol-45n teichoic acid  (cytosol)

267. Poly(glycerol-phosphate) alpha-glucosyltransferase, EC 2.4.1.52
   45 UDP-glucose + Prenol-45n teichoic acid <-> 45 UDP + Prenol-45n teichoic acid-glucose substituted  (cytosol)
   Genes: 47715__SBML_DOTeSBML_DOT__peg_._1210 or 47715__SBML_DOTeSBML_DOT__peg_._1211 or 47715__SBML_DOTeSBML_DOT__peg_._720 or 47715__SBML_DOTeSBML_DOT__peg_._721 or 47715__SBML_DOTeSBML_DOT__peg_._97 or 47715__SBML_DOTeSBML_DOT__peg_._98

268. D-alanine-poly(phosphoribitol) ligase, EC 6.1.1.13
   45 ATP + 45 D-Alanine + Prenol-45n teichoic acid -> 45 PPi + 45 AMP + 90 H+ + Prenol-45n teichoic acid-alanine substituted  (cytosol)
   Genes: 47715__SBML_DOTeSBML_DOT__peg_._447 and 47715__SBML_DOTeSBML_DOT__peg_._448 and 47715__SBML_DOTeSBML_DOT__peg_._450

269. TECA4S
   H2O + 30 UDP-glucose + 30 UDP-N-acetyl-D-galactosamine -> 30 UDP + 30 H+ + 30 UMP + tcam  (cytosol)

270. stearoyl-UDP-glucosyltransferase (monoglucosyl)
   UDP-glucose + 1,2-Diacyl-sn-glycerol dioctadecanoyl -> UDP + Monoglucosyl-1,2 distearoylglycerol  (cytosol)

271. stearoyl-UDP-glucosyltransferase (diglucosyl)
   UDP-glucose + Monoglucosyl-1,2 distearoylglycerol -> UDP + Diglucosyl-1,2 distearoylglycerol  (cytosol)

272. stearoyl-lipoteichoic acid synthesis (n=24), linked, unsubstituted, EC 2.7.8.12
   24 CDPglycerol + Diglucosyl-1,2 distearoylglycerol -> 24 CMP + 24 H+ + Stearoyllipoteichoic acid (n=24), linked, unsubstituted  (cytosol)

273. stearoyl-lipoteichoic acid synthesis (n=24), linked, glucose substituted, EC 2.4.1.52
   24 UDP-glucose + Stearoyllipoteichoic acid (n=24), linked, unsubstituted <-> 24 UDP + Stearoyllipoteichoic acid (n=24), linked, glucose substituted  (cytosol)
   Genes: 47715__SBML_DOTeSBML_DOT__peg_._1210 or 47715__SBML_DOTeSBML_DOT__peg_._1211 or 47715__SBML_DOTeSBML_DOT__peg_._720 or 47715__SBML_DOTeSBML_DOT__peg_._721 or 47715__SBML_DOTeSBML_DOT__peg_._97 or 47715__SBML_DOTeSBML_DOT__peg_._98

274. stearoyl-lipoteichoic acid synthesis (n=24), unlinked, D-alanine substituted
   24 ATP + 24 D-Alanine + Stearoyllipoteichoic acid (n=24), linked, unsubstituted -> 24 PPi + 24 AMP + 48 H+ + Stearoyllipoteichoic acid (n=24), linked, D-alanine substituted  (cytosol)
   Genes: 47715__SBML_DOTeSBML_DOT__peg_._450

275. stearoyl-lipoteichoic acid synthesis (n=24), linked, N-acetylglucosamine substituted, EC 2.7.8.-
   24 UDP-N-acetylglucosamine + Stearoyllipoteichoic acid (n=24), linked, unsubstituted -> 24 UDP + Stearoyllipoteichoic acid (n=24), linked, N-acetyl-D-glucosamine  (cytosol)

276. Lysophospholipase L2 (2-acylglycerophosphoethanolamine, n-C18:0), EC 3.1.1.5
   H+ + Glycerophosphoethanolamine + ocdca -> H2O + 2-Acyl-sn-glycero-3-phosphoethanolamine (n-C18:0)  (cytosol)

277. Phospholipase A1 (phosphatidylethanolamine, n-C18:0) (periplasm), EC 3.1.1.32
   H+ + ocdca + 2-Acyl-sn-glycero-3-phosphoethanolamine (n-C18:0) -> H2O + phosphatidylethanolamine dioctadecanoyl  (cytosol)

278. anteisoheptadecanoyl-UDP-glucosyltransferase (monoglucosyl)
   UDP-glucose + 1,2-Dianteisoheptadecanoyl-sn-glycerol -> UDP + Monoglucosyl-1,2 dianteisoheptadecanoylglycerol  (cytosol)

279. anteisoheptadecanoyl-UDP-glucosyltransferase (diglucosyl)
   UDP-glucose + Monoglucosyl-1,2 dianteisoheptadecanoylglycerol -> UDP + Diglucosyl-1,2 dianteisoheptadecanoylglycerol  (cytosol)

280. anteisoheptadecanoyl-lipoteichoic acid synthesis (n=24), linked, unsubstituted, EC 2.7.8.12
   24 CDPglycerol + Diglucosyl-1,2 dianteisoheptadecanoylglycerol -> 24 CMP + 24 H+ + Anteisoheptadecanoyllipoteichoic acid (n=24), linked, unsubstituted  (cytosol)

281. anteisoheptadecanoyl-lipoteichoic acid synthesis (n=24), linked, glucose substituted, EC 2.4.1.52
   24 UDP-glucose + Anteisoheptadecanoyllipoteichoic acid (n=24), linked, unsubstituted <-> 24 UDP + Anteisoheptadecanoyllipoteichoic acid (n=24), linked, glucose substituted  (cytosol)
   Genes: 47715__SBML_DOTeSBML_DOT__peg_._1210 or 47715__SBML_DOTeSBML_DOT__peg_._1211 or 47715__SBML_DOTeSBML_DOT__peg_._720 or 47715__SBML_DOTeSBML_DOT__peg_._721 or 47715__SBML_DOTeSBML_DOT__peg_._97 or 47715__SBML_DOTeSBML_DOT__peg_._98

282. anteisoheptadecanoyl-lipoteichoic acid synthesis (n=24), unlinked, D-alanine substituted
   24 ATP + 24 D-Alanine + Anteisoheptadecanoyllipoteichoic acid (n=24), linked, unsubstituted -> 24 PPi + 24 AMP + 48 H+ + Anteisoheptadecanoyllipoteichoic acid (n=24), linked, D-alanine substituted  (cytosol)
   Genes: 47715__SBML_DOTeSBML_DOT__peg_._450

283. anteisoheptadecanoyl-lipoteichoic acid synthesis (n=24), linked, N-acetylglucosamine substituted, EC 2.7.8.-
   24 UDP-N-acetylglucosamine + Anteisoheptadecanoyllipoteichoic acid (n=24), linked, unsubstituted -> 24 UDP + Anteisoheptadecanoyllipoteichoic acid (n=24), linked, N-acetyl-D-glucosamine  (cytosol)

284. 2-octaprenyl-6-methoxyphenol hydroxylase
   O2 + 2-Octaprenyl-6-methoxyphenol -> H2O + 2-Octaprenyl-6-methoxy-1,4-benzoquinone  (cytosol)

285. isoheptadecanoyl-UDP-glucosyltransferase (monoglucosyl)
   UDP-glucose + 1,2-Diisoheptadecanoyl-sn-glycerol -> UDP + Monoglucosyl-1,2 diisoheptadecanoylglycerol  (cytosol)

286. isoheptadecanoyl-UDP-glucosyltransferase (diglucosyl)
   UDP-glucose + Monoglucosyl-1,2 diisoheptadecanoylglycerol -> UDP + Diglucosyl-1,2 diisoheptadecanoylglycerol  (cytosol)

287. isoheptadecanoyl-lipoteichoic acid synthesis (n=24), linked, unsubstituted, EC 2.7.8.12
   24 CDPglycerol + Diglucosyl-1,2 diisoheptadecanoylglycerol -> 24 CMP + 24 H+ + Isoheptadecanoyllipoteichoic acid (n=24), linked, unsubstituted  (cytosol)

288. isoheptadecanoyl-lipoteichoic acid synthesis (n=24), linked, glucose substituted, EC 2.4.1.52
   24 UDP-glucose + Isoheptadecanoyllipoteichoic acid (n=24), linked, unsubstituted <-> 24 UDP + Isoheptadecanoyllipoteichoic acid (n=24), linked, glucose substituted  (cytosol)
   Genes: 47715__SBML_DOTeSBML_DOT__peg_._1210 or 47715__SBML_DOTeSBML_DOT__peg_._1211 or 47715__SBML_DOTeSBML_DOT__peg_._720 or 47715__SBML_DOTeSBML_DOT__peg_._721 or 47715__SBML_DOTeSBML_DOT__peg_._97 or 47715__SBML_DOTeSBML_DOT__peg_._98

289. isoheptadecanoyl-lipoteichoic acid synthesis (n=24), unlinked, D-alanine substituted
   24 ATP + 24 D-Alanine + Isoheptadecanoyllipoteichoic acid (n=24), linked, unsubstituted -> 24 PPi + 24 AMP + 48 H+ + Isoheptadecanoyllipoteichoic acid (n=24), linked, D-alanine substituted  (cytosol)
   Genes: 47715__SBML_DOTeSBML_DOT__peg_._450

290. isoheptadecanoyl-lipoteichoic acid synthesis (n=24), linked, N-acetylglucosamine substituted, EC 2.7.8.-
   24 UDP-N-acetylglucosamine + Isoheptadecanoyllipoteichoic acid (n=24), linked, unsubstituted -> 24 UDP + Isoheptadecanoyllipoteichoic acid (n=24), linked, N-acetyl-D-glucosamine  (cytosol)

291. 2-octaprenylphenol hydroxylase
   O2 + 2 2-Octaprenylphenol -> 2 2-Octaprenyl-6-hydroxyphenol  (cytosol)

292. Adenosine 3',5'-bisphosphate 3'-phosphohydrolase, EC 3.1.3.7
   H2O + Adenosine 3-5-bisphosphate -> Phosphate + AMP  (cytosol)

293. Methyltransferase, EC 2.1.1.-
   S-Adenosyl-L-methionine + Tetrahydropteroyltri-L-glutamate -> S-Adenosyl-homocysteine + H+ + 5-Methyltetrahydropteroyltri-L-glutamate  (cytosol)
   Genes: 47715__SBML_DOTeSBML_DOT__peg_._681

294. S-adenosylmethione:2-demthylmenaquinone methyltransferase (menaquinone 7)
   S-Adenosyl-homocysteine + H+ + Menaquinone 7 -> S-Adenosyl-L-methionine + 2dmmq7  (cytosol)

295. 1,4-dihydroxy-2-naphthoate octaprenyltransferase
   NADH + CO2 + PPi + H+ + 2dmmq7 -> NAD + 1-4-Dihydroxy-2-naphthoate + all-trans-Heptaprenyl diphosphate  (cytosol)

296. biotin-carboxyl-carrier-protein:carbon-dioxide ligase (ADP-forming), EC 6.3.4.14
   ATP + H2CO3 + Holo-[carboxylase] <-> ADP + Phosphate + H+ + Carboxybiotin-carboxyl-carrier protein  (cytosol)
   Genes: 47715__SBML_DOTeSBML_DOT__peg_._3049 and 47715__SBML_DOTeSBML_DOT__peg_._3051

297. Acetyl-CoA:carbon-dioxide ligase (ADP-forming), EC 6.4.1.2
   Acetyl-CoA + Carboxybiotin-carboxyl-carrier protein -> Malonyl-CoA + Holo-[carboxylase]  (cytosol)
   Genes: 47715__SBML_DOTeSBML_DOT__peg_._3047 and 47715__SBML_DOTeSBML_DOT__peg_._3048

298. glycogen synthase (ADPGlc), EC 2.4.1.21
   ADPglucose + glycogen(n-1) <-> ADP + Glycogen  (cytosol)
   Genes: 47715__SBML_DOTeSBML_DOT__peg_._1439

299. 1,4-alpha-glucan-branching enzyme
   Phosphate + Glycogen <-> Glucose-1-phosphate + glycogen(n-1)  (cytosol)
   Genes: 47715__SBML_DOTeSBML_DOT__peg_._1438